One subsystem of EMBL GEMs Roseomonas cervicalis ATCC 49957, a genome-scale metabolic model of Roseomonas cervicalis ATCC 49957: 3 reactions and 4 genes.
The model file names no subsystems; reactions are grouped by the subsystem or pathway that their identifiers have in BiGG, VMH, KEGG or MetaCyc, so a group may be only a fragment of its pathway.

1. Dehydrogluconokinase, EC 2.7.1.13
   ATP + 2 H+ + 2-Dehydro-D-gluconate => ADP + 6-Phospho-2-dehydro-D-gluconate  (cytosol)
   Genes: WP_007005216.1

2. Phosphogluconate 2 dehydrogenase, EC 1.1.1.43
   Nicotinamide adenine dinucleotide phosphate - reduced + 6-Phospho-2-dehydro-D-gluconate <=> 6-Phospho-D-gluconate + 2 H+ + Nicotinamide adenine dinucleotide phosphate  (cytosol)
   Genes: WP_007002573.1

3. GADktpp, EC 1.1.99.3
   Flavin adenine dinucleotide oxidized [cytosol] + D-Gluconate [periplasm] <=> Flavin adenine dinucleotide reduced [cytosol] + 2-Dehydro-D-gluconate [periplasm]
   Genes: WP_007005474.1 and WP_007005475.1

Subsystem: Glycolysis